Model Exported from COBRA Toolbox (duartetorreserick/Genome-scale_metabolic_reconstruction): Transport
Organism: an organism or community that the file does not name
46 reactions.
The model file names no subsystems; reactions are grouped by the subsystem or pathway that their identifiers have in BiGG, VMH, KEGG or MetaCyc, so a group may be only a fragment of its pathway.

- L-tyrosine [extracellular space] <=> L-tyrosine [cytosol]. TransporteL-tyrosine exchange, no gene assigned.
- choline [extracellular space] <=> choline [cytosol]. Transportecholine exchange, no gene assigned.
- oxygen [extracellular space] <=> oxygen [cytosol]. Transporteoxygen exchange, no gene assigned.
- L-asparagine [extracellular space] <=> L-asparagine [cytosol]. TransporteL-asparagine exchange, no gene assigned.
- palmitate [extracellular space] <=> palmitate [cytosol]. Transportepalmitate exchange, no gene assigned.
- nitrate [extracellular space] <=> nitrate [cytosol]. Transportenitrate exchange, no gene assigned.
- L-valine [extracellular space] <=> L-valine [cytosol]. TransporteL-valine exchange, no gene assigned.
- beta-D-fructofuranose [extracellular space] <=> beta-D-fructofuranose [cytosol]. Transportebeta-D-fructofuranose exchange, no gene assigned.
- L-aspartate [extracellular space] <=> L-aspartate [cytosol]. TransporteL-aspartate exchange, no gene assigned.
- H+ [extracellular space] <=> H+ [cytosol]. TransporteH+ exchange, no gene assigned.
- L-phenylalanine [extracellular space] <=> L-phenylalanine [cytosol]. TransporteL-phenylalanine exchange, no gene assigned.
- L-histidine [extracellular space] <=> L-histidine [cytosol]. TransporteL-histidine exchange, no gene assigned.
- oleate [extracellular space] <=> oleate [cytosol]. Transporteoleate exchange, no gene assigned.
- L-proline [extracellular space] <=> L-proline [cytosol]. TransporteL-proline exchange, no gene assigned.
- (S)-malate [extracellular space] <=> (S)-malate [cytosol]. Transporte(S)-malate exchange, no gene assigned.
- L-serine [extracellular space] <=> L-serine [cytosol]. TransporteL-serine exchange, no gene assigned.
- succinate [extracellular space] <=> succinate [cytosol]. Transportesuccinate exchange, no gene assigned.
- L-cysteine [extracellular space] <=> L-cysteine [cytosol]. TransporteL-cysteine exchange, no gene assigned.
- L-isoleucine [extracellular space] <=> L-isoleucine [cytosol]. TransporteL-isoleucine exchange, no gene assigned.
- glycine [extracellular space] <=> glycine [cytosol]. Transporteglycine exchange, no gene assigned.
- sulfate [extracellular space] <=> sulfate [cytosol]. Transportesulfate exchange, no gene assigned.
- FAD [extracellular space] <=> FAD [cytosol]. TransporteFAD exchange, no gene assigned.
- L-threonine [extracellular space] <=> L-threonine [cytosol]. TransporteL-threonine exchange, no gene assigned.
- citrate [extracellular space] <=> citrate [cytosol]. Transportecitrate exchange, no gene assigned.
- L-tryptophan [extracellular space] <=> L-tryptophan [cytosol]. TransporteL-tryptophan exchange, no gene assigned.
- L-glutamine [extracellular space] <=> L-glutamine [cytosol]. TransporteL-glutamine exchange, no gene assigned.
- L-methionine [extracellular space] <=> L-methionine [cytosol]. TransporteL-methionine exchange, no gene assigned.
- CO2 [extracellular space] <=> CO2 [cytosol]. TransporteCO2 exchange, no gene assigned.
- L-ascorbate [extracellular space] <=> L-ascorbate [cytosol]. TransporteL-ascorbate exchange, no gene assigned.
- sucrose [extracellular space] <=> sucrose [cytosol]. Transportesucrose exchange, no gene assigned.
- linoleate [extracellular space] <=> linoleate [cytosol]. Transportelinoleate exchange, no gene assigned.
- L-lysine [extracellular space] <=> L-lysine [cytosol]. TransporteL-lysine exchange, no gene assigned.
- pyridoxal 5'-phosphate [extracellular space] <=> pyridoxal 5'-phosphate [cytosol]. Transportepyridoxal 5'-phosphate exchange, no gene assigned.
- beta-D-glucopyranose [extracellular space] <=> beta-D-glucopyranose [cytosol]. Transportebeta-D-glucopyranose exchange, no gene assigned.
- L-glutamate [extracellular space] <=> L-glutamate [cytosol]. TransporteL-glutamate exchange, no gene assigned.
- H2O [extracellular space] <=> H2O [cytosol]. TransporteH2O exchange, no gene assigned.
- 5,6,7,8-tetrahydrofolate [extracellular space] <=> 5,6,7,8-tetrahydrofolate [cytosol]. Transporte5,6,7,8-tetrahydrofolate exchange, no gene assigned.
- S-adenosyl-L-homocysteine [extracellular space] <=> S-adenosyl-L-homocysteine [cytosol]. TransporteS-adenosyl-L-homocysteine exchange, no gene assigned.
- oxaloacetate [extracellular space] <=> oxaloacetate [cytosol]. Transporteoxaloacetate exchange, no gene assigned.
- phosphate [extracellular space] <=> phosphate [cytosol]. Transportephosphate exchange, no gene assigned.
- L-arginine [extracellular space] <=> L-arginine [cytosol]. TransporteL-arginine exchange, no gene assigned.
- stearate [extracellular space] <=> stearate [cytosol]. Transportestearate exchange, no gene assigned.
- L-alanine [extracellular space] <=> L-alanine [cytosol]. TransporteL-alanine exchange, no gene assigned.
- hydrogencarbonate [extracellular space] <=> hydrogencarbonate [cytosol]. Transportehydrogencarbonate exchange, no gene assigned.
- myo-inositol [extracellular space] <=> myo-inositol [cytosol]. Transportemyo-inositol exchange, no gene assigned.
- L-leucine [extracellular space] <=> L-leucine [cytosol]. TransporteL-leucine exchange, no gene assigned.